One subsystem of GCA_040096145.1 (dienerlab/2026_strain_course), a genome-scale metabolic model of an organism or community that the file does not name: 10 reactions and 4 genes.

1. GTP 7,8-8,9-dihydrolase, EC 3.5.4.16
   H2O + GTP => 2 H+ + Formate + 7,8-Dihydroneopterin 3'-triphosphate  (cytosol)
   Genes: JBBMFH010000001_1_242
   KEGG R00424; MetaNetX MNXR100453

2. formamidopyrimidine nucleoside triphosphate amidohydrolase, EC 3.5.4.16
   H2O + Formamidopyrimidine nucleoside triphosphate <=> H+ + Formate + 2,5-Diaminopyrimidine nucleoside triphosphate  (cytosol)
   Genes: JBBMFH010000001_1_242
   MetaNetX MNXR105382

3. 2,5-Diaminopyrimidine nucleoside triphosphate mutase, EC 3.5.4.16
   2,5-Diaminopyrimidine nucleoside triphosphate <=> 2,5-Diamino-6-(5'-triphosphoryl-3',4'-trihydroxy-2'-oxopentyl)- amino-4-oxopyrimidine  (cytosol)
   Genes: JBBMFH010000001_1_242
   KEGG R05048; MetaNetX MNXR105383

4. 2-Amino-4-hydroxy-6-(erythro-1,2,3-trihydroxypropyl) dihydropteridine triphosphate hydrolase, EC 3.5.4.16
   2,5-Diamino-6-(5'-triphosphoryl-3',4'-trihydroxy-2'-oxopentyl)- amino-4-oxopyrimidine => H2O + 7,8-Dihydroneopterin 3'-triphosphate  (cytosol)
   Genes: JBBMFH010000001_1_242
   KEGG R04639; MetaNetX MNXR105370

5. Dihydroneopterin triphosphate pyrophosphatase, EC 3.6.1.67
   H2O + 7,8-Dihydroneopterin 3'-triphosphate => PPi + H+ + Dihydroneopterin phosphate  (cytosol)
   Genes: JBBMFH010000013_1_78
   KEGG R04638; MetaNetX MNXR97680

6. Dihydroneopterin monophosphate dephosphorylase, EC 3.6.1.-
   Phosphate + Dihydroneopterin <=> H2O + Dihydroneopterin phosphate  (cytosol)
   MetaNetX MNXR97679

7. GTP 8,9-hydrolase, EC 3.5.4.16
   H2O + GTP => H+ + Formamidopyrimidine nucleoside triphosphate  (cytosol)
   Genes: JBBMFH010000001_1_242
   MetaNetX MNXR105308

8. 2-amino-4-hydroxy-6-(D-erythro-1,2,3-trihydroxypropyl)-7,8-dihydropteridine glycolaldehyde-lyase, EC 4.1.2.25
   Dihydroneopterin => Glycolaldehyde + 6-hydroxymethyl dihydropterin  (cytosol)
   Genes: JBBMFH010000039_1_24
   MetaNetX MNXR97415

9. ATP:2-amino-4-hydroxy-6-hydroxymethyl-7,8-dihydropteridine 6'-pyrophosphotransferase, EC 2.7.6.3
   ATP + 6-hydroxymethyl dihydropterin => H+ + AMP + 2-Amino-4-hydroxy-6-hydroxymethyl-7-8-dihydropteridinediphosphate  (cytosol)
   Genes: JBBMFH010000023_1_16
   KEGG R03503; MetaNetX MNXR100694

10. 2-amino-4-hydroxy-6-hydroxymethyldihydropteridine diphosphokinase, EC 2.7.6.3
   ATP + 2-amino-6-[1-hydroxyethyl]-7-methyl-7,8-dihydropterin => 2 H+ + AMP + [1-(2-amino-7-methyl-4-oxo-7,8-dihydro-3H-pteridin-6-yl)]ethyl diphosphate  (cytosol)
   Genes: JBBMFH010000023_1_16

Genes: JBBMFH010000001_1_242, JBBMFH010000023_1_16, JBBMFH010000039_1_24, JBBMFH010000013_1_78

Subsystem: 6-hydroxymethyl-dihydropterin diphosphate biosynthesis I